Path2Models BMID000000141331: Naphthalene degradation
Organism: Bifidobacterium animalis subsp. lactis (strain AD011)
2 reactions and 2 genes.
The model assigns no subsystems; reactions are grouped by the KEGG pathway of their KEGG reaction, so a group may be only a fragment of its pathway. Arrows are two-way because the pipeline did not curate directions.

reaction | equation | compartment | EC | gene rule | PMID
1-hydroxymethylnaphthalene:NAD+ oxidoreductase | H(+) + NADH(2-) + 1-naphthaldehyde <=> (1-naphthyl)methanol + NAD(+) | intracellular | 1.1.1.1 | BLA_0116 or BLA_0358 | -
(2-naphthyl)methanol:NAD+ oxidoreductase | H(+) + NADH(2-) + 2-naphthaldehyde <=> (2-naphthyl)methanol + NAD(+) | intracellular | 1.1.1.1, 1.1.1.90 | BLA_0116 or BLA_0358 | -